One subsystem of Path2Models BMID000000141548, a genome-scale metabolic model of Mycobacterium smegmatis (strain ATCC 700084 / mc(2)155): 12 reactions and 49 genes.
The model assigns no subsystems; reactions are grouped by the KEGG pathway of their KEGG reaction, so a group may be only a fragment of its pathway. Arrows are two-way because the pipeline did not curate directions.

1. 5,6-Dihydrouracil amidohydrolase, EC 3.5.2.2
   H2O + 5,6-dihydrouracil <-> H(+) + N-carbamoyl-beta-alaninate  (intracellular)
   Genes: MSMEG_3553 or MSMEG_3996 or MSMEG_4012

2. 4-aminobutanal:NAD+ 1-oxidoreductase, EC 1.2.1.-, 1.2.1.19, 1.2.1.3
   H2O + 4-ammoniobutanal + NAD(+) <-> 2 H(+) + NADH(2-) + 4-aminobutanoate  (intracellular)
   Genes: MSMEG_0455 or MSMEG_0900 or MSMEG_1158 or MSMEG_1461 or MSMEG_1543 or MSMEG_1762 or MSMEG_2597 or MSMEG_5859 or MSMEG_6297 or MSMEG_6687

3. 3-Oxopropanoate:NAD+ oxidoreductase (decarboxylating, CoA-acetylating), EC 1.2.1.-, 1.2.1.18, 1.2.1.27
   CoA + 3-oxopropanoate + NAD(+) <-> NADH(2-) + CO(2) + acetyl-CoA(4-)  (intracellular)
   Genes: MSMEG_1498 or MSMEG_2449

4. 3-Oxopropanoate:NADP+ oxidoreductase (decarboxylating, CoA-acetylating), EC 1.2.1.-, 1.2.1.18
   CO(2) + acetyl-CoA(4-) + NADPH <-> CoA + 3-oxopropanoate + NADP(+)  (intracellular)
   Genes: MSMEG_1498 or MSMEG_2449

5. beta-alanine:2-oxoglutarate aminotransferase, EC 2.6.1.19, 2.6.1.55
   3-oxopropanoate + L-glutamate <-> beta-alanine zwitterion + 2-oxoglutarate  (intracellular)
   Genes: MSMEG_2450 or MSMEG_0581 or MSMEG_2487 or MSMEG_2959 or MSMEG_6685

6. (R)-Pantoate:beta-alanine ligase (AMP-forming), EC 6.3.2.1
   H(+) + diphosphate(3-) + AMP + (R)-pantothenate <-> beta-alanine zwitterion + ATP + (R)-pantoate  (intracellular)
   Genes: MSMEG_6097

7. L-aspartate 1-carboxy-lyase (beta-alanine-forming), EC 4.1.1.11, 4.1.1.15
   H(+) + L-aspartate(1-) <-> CO(2) + beta-alanine zwitterion  (intracellular)
   Genes: MSMEG_1574 or MSMEG_0021

8. 3-aminopropanal:NAD+ oxidoreductase, EC 1.2.1.-, 1.2.1.19, 1.2.1.3, 1.2.1.5, 1.2.1.8
   H2O + 3-ammoniopropanal + NAD(+) <-> 2 H(+) + NADH(2-) + beta-alanine zwitterion  (intracellular)
   Genes: MSMEG_0455 or MSMEG_0900 or MSMEG_1158 or MSMEG_1461 or MSMEG_1543 or MSMEG_1762 or MSMEG_2597 or MSMEG_5859 or MSMEG_6297 or MSMEG_6687

9. L-Alanine:3-oxopropanoate aminotransferase, EC 2.6.1.18
   3-oxopropanoate + L-alanine zwitterion <-> beta-alanine zwitterion + pyruvate  (intracellular)
   Genes: MSMEG_0581 or MSMEG_2450 or MSMEG_2487 or MSMEG_2959 or MSMEG_6685

10. Propanoyl-CoA:(acceptor) 2,3-oxidoreductase, EC 1.3.8.7, 1.3.99.3
   H(+) + propionyl-CoA(4-) + FAD <-> H(+) + FADH2 + acryloyl-CoA(4-)  (intracellular)
   Genes: MSMEG_0102 or MSMEG_2080 or MSMEG_4826 or MSMEG_4832 or MSMEG_5491

11. 3-Hydroxypropionyl-CoA hydro-lyase, EC 4.2.1.116, 4.2.1.17
   H2O + acryloyl-CoA(4-) <-> 3-hydroxypropanoyl-CoA(4-)  (intracellular)
   Genes: MSMEG_1048 or MSMEG_1331 or MSMEG_1388 or MSMEG_1390 or MSMEG_2227 or MSMEG_2328 or MSMEG_2641 or MSMEG_3139 or MSMEG_4709 or MSMEG_5185 or MSMEG_5276 or MSMEG_5277 or MSMEG_5495 or MSMEG_5639 or MSMEG_5720 or MSMEG_5886 or MSMEG_5915 or MSMEG_6001 or MSMEG_6353

12. primary-amine oxidase, EC 1.4.3.21, 1.4.3.22, 1.4.3.6
   H2O + propane-1,3-diamine + dioxygen <-> NH4(+) + hydrogen peroxide + 3-ammoniopropanal  (intracellular)
   Genes: MSMEG_2526 or MSMEG_3847

Subsystem: beta-Alanine metabolism